EMBL GEMs Anaerobiospirillum succiniciproducens DSM 6400: Purine and Pyrimidine Biosynthesis
Organism: Anaerobiospirillum succiniciproducens DSM 6400
20 reactions and 18 genes.
The model file names no subsystems; reactions are grouped by the subsystem or pathway that their identifiers have in BiGG, VMH, KEGG or MetaCyc, so a group may be only a fragment of its pathway.

1. Adenylosuccinate synthase (ADSS), EC 6.3.4.4
   L-Aspartate + GTP + IMP => N6-(1,2-Dicarboxyethyl)-AMP + GDP + 2 H+ + Phosphate  (cytosol)
   Genes: H524_RS0106240

2. Adenylsuccinate lyase (ADSL1r), EC 4.3.2.2
   N6-(1,2-Dicarboxyethyl)-AMP <=> AMP + Fumarate  (cytosol)
   Genes: purB

3. Adenylosuccinate lyase (ADSL2r), EC 4.3.2.2
   (S)-2-[5-Amino-1-(5-phospho-D-ribosyl)imidazole-4-carboxamido]succinate <=> 5-Amino-1-(5-Phospho-D-ribosyl)imidazole-4-carboxamide + Fumarate  (cytosol)
   Genes: purB

4. Phosphoribosylaminoimidazolecarboxamide formyltransferase (AICART), EC 2.1.2.3
   10-Formyltetrahydrofolate + 5-Amino-1-(5-Phospho-D-ribosyl)imidazole-4-carboxamide <=> 5-Formamido-1-(5-phospho-D-ribosyl)imidazole-4-carboxamide + 5,6,7,8-Tetrahydrofolate  (cytosol)
   Genes: purH

5. IMP cyclohydrolase (IMPC), EC 3.5.4.10
   H2O + IMP <=> 5-Formamido-1-(5-phospho-D-ribosyl)imidazole-4-carboxamide  (cytosol)
   Genes: purH

6. Aspartate carbamoyltransferase (ASPCT), EC 2.1.3.2
   L-Aspartate + Carbamoyl phosphate => N-Carbamoyl-L-aspartate + H+ + Phosphate  (cytosol)
   Genes: pyrB or (pyrB and pyrI)

7. Dihydroorotase (DHORTS), EC 3.5.2.3
   (S)-Dihydroorotate + H2O <=> N-Carbamoyl-L-aspartate + H+  (cytosol)
   Genes: H524_RS0110225

8. CTP synthase (glutamine) (CTPS2), EC 6.3.4.2
   ATP + L-Glutamine + H2O + UTP => ADP + CTP + L-Glutamate + 2 H+ + Phosphate  (cytosol)
   Genes: H524_RS0111755

9. Dihydoorotic acid dehydrogenase (quinone8) (DHORD2)
   (S)-Dihydroorotate + Ubiquinone-8 => Orotate + Ubiquinol-8  (cytosol)
   Genes: pyrD

10. Orotate phosphoribosyltransferase (ORPT), EC 2.4.2.10
   Orotidine 5'-phosphate + Diphosphate <=> Orotate + 5-Phospho-alpha-D-ribose 1-diphosphate  (cytosol)
   Genes: pyrE

11. Glutamine phosphoribosyldiphosphate amidotransferase (GLUPRT), EC 2.4.2.14
   L-Glutamine + H2O + 5-Phospho-alpha-D-ribose 1-diphosphate => L-Glutamate + Diphosphate + 5-Phospho-beta-D-ribosylamine  (cytosol)
   Genes: purF

12. Phosphoribosylglycinamide synthase (PRAGSr), EC 6.3.4.13
   ATP + Glycine + 5-Phospho-beta-D-ribosylamine <=> ADP + N1-(5-Phospho-D-ribosyl)glycinamide + H+ + Phosphate  (cytosol)
   Genes: purD

13. GAR transformylase-T (GART), EC 2.1.2.-
   ATP + Formate + N1-(5-Phospho-D-ribosyl)glycinamide => ADP + N2-Formyl-N1-(5-phospho-D-ribosyl)glycinamide + H+ + Phosphate  (cytosol)
   Genes: purT

14. Phosphoribosylformylglycinamidine synthase (PRFGS), EC 6.3.5.3
   ATP + N2-Formyl-N1-(5-phospho-D-ribosyl)glycinamide + L-Glutamine + H2O => ADP + 2-(Formamido)-N1-(5-phospho-D-ribosyl)acetamidine + L-Glutamate + H+ + Phosphate  (cytosol)
   Genes: purL

15. Phosphoribosylaminoimidazole synthase (PRAIS), EC 6.3.3.1
   ATP + 2-(Formamido)-N1-(5-phospho-D-ribosyl)acetamidine => ADP + 5-amino-1-(5-phospho-D-ribosyl)imidazole + 2 H+ + Phosphate  (cytosol)
   Genes: purM

16. Dihydroorotic acid (menaquinone-8) (DHORD5)
   (S)-Dihydroorotate + Menaquinone 8 => Menaquinol 8 + Orotate  (cytosol)
   Genes: pyrD

17. IMP dehydrogenase (IMPD), EC 1.1.1.205
   H2O + IMP + NAD+ => H+ + NADH + Xanthosine 5'-phosphate  (cytosol)
   Genes: guaB

18. GMP synthase (GMPS2), EC 6.3.5.2
   ATP + L-Glutamine + H2O + Xanthosine 5'-phosphate => AMP + L-Glutamate + GMP + 2 H+ + Diphosphate  (cytosol)
   Genes: guaA

19. Orotidine-5'-phosphate decarboxylase (OMPDC), EC 4.1.1.23
   H+ + Orotidine 5'-phosphate => CO2 + UMP  (cytosol)
   Genes: pyrF

20. Phosphoribosylaminoimidazolesuccinocarboxamide synthase (PRASCSi), EC 6.3.2.6
   5-amino-1-(5-phospho-D-ribosyl)imidazole-4-carboxylate + L-Aspartate + ATP => (S)-2-[5-Amino-1-(5-phospho-D-ribosyl)imidazole-4-carboxamido]succinate + ADP + H+ + Phosphate  (cytosol)
   Genes: purC